Cholesterol metabolism in Salmonella enterica subsp enterica serovar Newport str CVM 22513
Subsystem of AGORA2 Salmonella enterica subsp enterica serovar Newport str CVM 22513, a genome-scale metabolic model of Salmonella enterica subsp enterica serovar Newport str CVM 22513, version 2.01. It holds 4 reactions and 5 genes.

reaction | equation | compartment | EC | gene rule | PMID
DMATT: Dimethylallyltranstransferase | Dimethylallyl diphosphate + Isopentenyl diphosphate -> Geranyl diphosphate + Diphosphate | cytosol | 2.5.1.1 | (SEEN513_RS23895 or WP_001047354.1) and (WP_000348076.1 or SEEN513_RS14720) and unknown genes | -
GRTT: Geranyltranstransferase | Geranyl diphosphate + Isopentenyl diphosphate -> Farnesyl diphosphate + Diphosphate | cytosol | 2.5.1.10 | ((SEEN513_RS23895 or WP_001047354.1) and unknown genes and (WP_000348076.1 or SEEN513_RS14720)) or (SEEN513_RS14720 or WP_000348076.1) | -
FRTT: Farnesyltranstransferase | Farnesyl diphosphate + Isopentenyl diphosphate -> 2-trans,6-trans,10-trans-geranylgeranyl diphosphate(3-) + Diphosphate | cytosol | 2.5.1.29 | WP_001047354.1 or SEEN513_RS23895 | -
FT: Farnesyltranstransferase (Trans, Trans, Cis-Geranylgeranyl Diphosphate-Generating) | Farnesyl diphosphate + Isopentenyl diphosphate -> Diphosphate + trans,trans,cis-Geranylgeranyl diphosphate | cytosol | 2.5.1.- | SEEN513_RS15815 | -